Cell Envelope Biosynthesis in an organism or community that the file does not name
Subsystem of iCBI665_v2 (TrinhLab/ctherm-gem), a genome-scale metabolic model of an organism or community that the file does not name. It holds 46 reactions and 33 genes.
The model file names no subsystems; reactions are grouped by the subsystem or pathway that their identifiers have in BiGG, VMH, KEGG or MetaCyc, so a group may be only a fragment of its pathway.

- UDP-N-acetylglucosamine -> UDP-N-acetyl-D-mannosamine in the cytosol_0. UDP N acetyl D glucosamine 2 epimerase (EC 5.1.3.14), encoded by CLO1313_RS00970_CDS_1 or CLO1313_RS01165_CDS_1.
- UDP-N-acetylglucosamine + Phosphoenolpyruvate -> Phosphate + UDP-N-acetylglucosamine enolpyruvate in the cytosol_0. Phosphoenolpyruvate UDP N acetyl D glucosamine 1 carboxyvinyl transferase (EC 2.5.1.7), encoded by CLO1313_RS01040_CDS_1 or CLO1313_RS15190_CDS_1 or CLO1313_RS06315_CDS_1.
- NADPH + H+ + UDP-N-acetylglucosamine enolpyruvate -> NADP + UDP-MurNAc in the cytosol_0. UDP N acetylmuramate NADP plus oxidoreductase (EC 1.3.1.98), encoded by CLO1313_RS10735_CDS_1.
- ATP + L-Alanine + UDP-MurNAc -> ADP + Phosphate + H+ + UDP-N-acetylmuramoyl-L-alanine in the cytosol_0. UDP N acetylmuramate L alanine ligase ADP forming (EC 6.3.2.8), encoded by CLO1313_RS01095_CDS_1.
- ATP + D-Glutamate + UDP-N-acetylmuramoyl-L-alanine -> ADP + Phosphate + H+ + UDP-N-acetylmuramoyl-L-alanyl-D-glutamate in the cytosol_0. UDP N acetylmuramoyl L alanine D glutamate ligaseADP forming (EC 6.3.2.9), encoded by CLO1313_RS05955_CDS_1.
- ATP + meso-2,6-Diaminopimelate + UDP-N-acetylmuramoyl-L-alanyl-D-glutamate -> ADP + Phosphate + H+ + UDP-N-acetylmuramoyl-L-alanyl-D-gamma-glutamyl-meso-2-6-diaminopimelate in the cytosol_0. UDP N acetylmuramoyl L alanyl D glutamate L meso 2 6 diaminoheptanedioate gamma ligase ADP forming (EC 6.3.2.13), encoded by CLO1313_RS06290_CDS_1.
- ATP + Ala-Ala + UDP-N-acetylmuramoyl-L-alanyl-D-gamma-glutamyl-meso-2-6-diaminopimelate -> ADP + Phosphate + H+ + UDP-N-acetylmuramoyl-L-alanyl-D-glutamyl-6-carboxy-L-lysyl-D-alanyl- D-alanine in the cytosol_0. UDP N acetylmuramoyl L alanyl D glutamyl meso 2 6 diaminoheptanedioate D alanyl D alanine ligaseADP forming (EC 6.3.2.10), encoded by CLO1313_RS06295_CDS_1.
- L-Glutamine + D-fructose-6-phosphate -> L-Glutamate + D-Glucosamine phosphate in the cytosol_0. L glutamine D fructose 6 phosphate isomerase deaminating (EC 2.6.1.16), encoded by CLO1313_RS05580_CDS_1.
- L-Glutamate <-> D-Glutamate in the cytosol_0. glutamate racemase (EC 5.1.1.3), encoded by CLO1313_RS13245_CDS_1.
- D-Glucosamine1-phosphate <-> D-Glucosamine phosphate in the cytosol_0. D Glucosamine 1 phosphate 1 6 phosphomutase (EC 5.4.2.10), encoded by CLO1313_RS05575_CDS_1.
- CTP + Glucose-1-phosphate -> PPi + CDP-glucose in the cytosol_0. CTP alpha D glucose 1 phosphate cytidylyltransferase (EC 2.7.7.33), encoded by CLO1313_RS00770_CDS_1.
- CDP-glucose -> H2O + CDP-4-dehydro-6-deoxy-D-glucose in the cytosol_0. CDPglucose 4 6 hydro lyase (EC 4.2.1.45), encoded by CLO1313_RS00765_CDS_1.
- NADH + H+ + CDP-4-dehydro-6-deoxy-D-glucose -> H2O + NAD + CDP-4-dehydro-3,6-dideoxy-D-glucose in the cytosol_0. CDP 4 dehydro 3 6 dideoxy D glucose NAD plus 3 oxydoreductase, encoded by CLO1313_RS00755_CDS_1.
- ATP + 2 D-Alanine -> ADP + Phosphate + H+ + Ala-Ala in the cytosol_0. D alanine D alanine ligase ADP forming (EC 6.3.2.4), encoded by CLO1313_RS13250_CDS_1.
- NAD + Butyryl-ACP <-> NADH + But-2-enoyl-[acyl-carrier protein] in the cytosol_0. Butyryl acyl carrier protein malonyl CoA C acyltransferasedecarboxylating oxoacyl and enoyl reducing (EC 2.3.1.-), encoded by CLO1313_RS03725_CDS_1.
- NADP + (R)-3-Hydroxybutanoyl-[acyl-carrier protein] <-> NADPH + 2 H+ + Acetoacetyl-ACP in the cytosol_0. 3R 3 Hydroxybutanoyl acyl carrier protein NADP plus oxidoreductase (EC 1.1.1.100), encoded by CLO1313_RS06515_CDS_1 or CLO1313_RS11540_CDS_1.
- NADP + (R)-3-Hydroxydecanoyl-[acyl-carrier protein] <-> NADPH + H+ + 3-oxodecanoyl-acp in the cytosol_0. 3R 3 Hydroxydecanoyl acyl carrier protein NADP plus oxidoreductase (EC 1.1.1.100, 2.3.1.-, 2.3.1.85), encoded by CLO1313_RS06515_CDS_1 or CLO1313_RS11540_CDS_1.
- (R)-3-Hydroxydecanoyl-[acyl-carrier protein] <-> H2O + (2E)-Decenoyl-[acp] in the cytosol_0. 3R 3 Hydroxybutanoyl acyl carrier protein hydro lyase (EC 2.3.1.-, 2.3.1.85, 2.3.1.86), encoded by CLO1313_RS01090_CDS_1.
- NAD + Decanoyl-ACP <-> NADH + H+ + (2E)-Decenoyl-[acp] in the cytosol_0. Decanoyl acyl carrier protein malonyl CoA C acyltransferasedecarboxylating oxoacyl and enoyl reducing (EC 2.3.1.-), encoded by CLO1313_RS03725_CDS_1.
- NADP + (R)-3-Hydroxyoctanoyl-[acyl-carrier protein] <-> NADPH + H+ + 3-oxooctanoyl-acp in the cytosol_0. 3R 3 Hydroxyoctanoyl acyl carrier protein NADP plus oxidoreductase (EC 1.1.1.100, 2.3.1.-, 2.3.1.85), encoded by CLO1313_RS06515_CDS_1 or CLO1313_RS11540_CDS_1.
- (R)-3-Hydroxyoctanoyl-[acyl-carrier protein] <-> H2O + (2E)-Octenoyl-[acp] in the cytosol_0. 3R 3 Hydroxybutanoyl acyl carrier protein hydro lyase (EC 2.3.1.-, 2.3.1.85, 2.3.1.86), encoded by CLO1313_RS01090_CDS_1.
- NAD + Octanoyl-ACP <-> NADH + H+ + (2E)-Octenoyl-[acp] in the cytosol_0. Octanoyl acyl carrier protein malonyl CoA C acyltransferasedecarboxylating oxoacyl and enoyl reducing (EC 2.3.1.-), encoded by CLO1313_RS03725_CDS_1.
- NADP + R-3-hydroxypalmitoyl-acyl-carrierprotein- <-> NADPH + 2 H+ + 3-oxohexadecanoyl-acp in the cytosol_0. 3R 3 Hydroxypalmitoyl acyl carrier protein NADP plus oxidoreductase (EC 1.1.1.100, 2.3.1.-, 2.3.1.85), encoded by CLO1313_RS06515_CDS_1 or CLO1313_RS11540_CDS_1.
- R-3-hydroxypalmitoyl-acyl-carrierprotein- <-> H2O + H+ + (2E)-Hexadecenoyl-[acp] in the cytosol_0. 3R 3 Hydroxypalmitoyl acyl carrier protein hydro lyase (EC 2.3.1.-, 2.3.1.85, 2.3.1.86), encoded by CLO1313_RS01090_CDS_1.
- NADP + HMA <-> NADPH + 2 H+ + 3-oxotetradecanoyl-acp in the cytosol_0. 3R 3 Hydroxytetradecanoyl acyl carrier protein NADP plus oxidoreductase (EC 1.1.1.100, 2.3.1.-, 2.3.1.85), encoded by CLO1313_RS06515_CDS_1 or CLO1313_RS11540_CDS_1.
- HMA <-> H2O + H+ + (2E)-Tetradecenoyl-[acp] in the cytosol_0. 3R 3 Hydroxypalmitoyl acyl carrier protein hydro lyase (EC 2.3.1.-, 2.3.1.85, 2.3.1.86), encoded by CLO1313_RS01090_CDS_1.
- NAD + Myristoyl-ACP <-> NADH + H+ + (2E)-Tetradecenoyl-[acp] in the cytosol_0. Tetradecanoyl acyl carrier protein malonyl CoA C acyltransferasedecarboxylating oxoacyl and enoyl reducing (EC 2.3.1.-), encoded by CLO1313_RS03725_CDS_1.
- NAD + Dodecanoyl-ACP <-> NADH + H+ + (2E)-Dodecenoyl-[acp] in the cytosol_0. Dodecanoyl acyl carrier protein malonyl CoA C acyltransferasedecarboxylating oxoacyl and enoyl reducing (EC 2.3.1.-), encoded by CLO1313_RS03725_CDS_1.
- D-3-Hydroxydodecanoyl-[acp] <-> H2O + (2E)-Dodecenoyl-[acp] in the cytosol_0. 3R 3 Hydroxybutanoyl acyl carrier protein hydro lyase (EC 2.3.1.-, 2.3.1.85, 2.3.1.86), encoded by CLO1313_RS01090_CDS_1.
- Dodecanoyl-ACP + Malonyl-acyl-carrierprotein- -> CO2 + 3-oxotetradecanoyl-acp + ACP in the cytosol_0. dodecanoyl acyl carrier protein malonyl acyl carrier protein C acyltransferase decarboxylating (EC 2.3.1.86), encoded by CLO1313_RS06525_CDS_1 or CLO1313_RS10625_CDS_1 or CLO1313_RS06505_CDS_1 or CLO1313_RS10640_CDS_1 or CLO1313_RS10650_CDS_1.
- Butyryl-ACP + Malonyl-acyl-carrierprotein- -> CO2 + 3-Oxohexanoyl-[acp] + ACP in the cytosol_0. butyryl acyl carrier protein malonyl acyl carrier protein C acyltransferase decarboxylating (EC 2.3.1.86), encoded by CLO1313_RS06525_CDS_1.
- NADP + D-3-Hydroxyhexanoyl-[acp] <-> NADPH + H+ + 3-Oxohexanoyl-[acp] in the cytosol_0. 3R 3 Hydroxyhexanoyl acyl carrier protein NADP plus oxidoreductase (EC 1.1.1.100, 2.3.1.-, 2.3.1.85), encoded by CLO1313_RS06515_CDS_1 or CLO1313_RS11540_CDS_1.
- H+ + D-3-Hydroxyhexanoyl-[acp] <-> H2O + (2E)-Hexenoyl-[acp] in the cytosol_0. 3R 3 Hydroxybutanoyl acyl carrier protein hydro lyase (EC 2.3.1.-, 2.3.1.85, 2.3.1.86), encoded by CLO1313_RS01090_CDS_1.
- NAD + Hexanoyl-ACP <-> NADH + (2E)-Hexenoyl-[acp] in the cytosol_0. Hexanoyl acyl carrier protein malonyl CoA C acyltransferasedecarboxylating oxoacyl and enoyl reducing (EC 2.3.1.-), encoded by CLO1313_RS03725_CDS_1.
- Hexanoyl-ACP + Malonyl-acyl-carrierprotein- -> CO2 + 3-oxooctanoyl-acp + ACP in the cytosol_0. hexanoyl acyl carrier protein malonyl acyl carrier protein C acyltransferase decarboxylating (EC 2.3.1.86), encoded by CLO1313_RS06525_CDS_1 or CLO1313_RS10625_CDS_1 or CLO1313_RS06505_CDS_1 or CLO1313_RS10640_CDS_1 or CLO1313_RS10650_CDS_1.
- Octanoyl-ACP + Malonyl-acyl-carrierprotein- -> CO2 + 3-oxodecanoyl-acp + ACP in the cytosol_0. Octanoyl acyl carrier protein malonyl acyl carrier protein C acyltransferase decarboxylating (EC 2.3.1.86), encoded by CLO1313_RS06525_CDS_1 or CLO1313_RS10625_CDS_1 or CLO1313_RS06505_CDS_1 or CLO1313_RS10640_CDS_1 or CLO1313_RS10650_CDS_1.
- Decanoyl-ACP + Malonyl-acyl-carrierprotein- -> CO2 + 3-oxododecanoyl-acp + ACP in the cytosol_0. Decanoyl acyl carrier protein malonyl acyl carrier protein C acyltransferase decarboxylating (EC 2.3.1.86), encoded by CLO1313_RS06525_CDS_1 or CLO1313_RS10625_CDS_1 or CLO1313_RS06505_CDS_1 or CLO1313_RS10640_CDS_1 or CLO1313_RS10650_CDS_1.
- NADP + D-3-Hydroxydodecanoyl-[acp] <-> NADPH + H+ + 3-oxododecanoyl-acp in the cytosol_0. 3R 3 Hydroxydodecanoyl acyl carrier protein NADP plus oxidoreductase (EC 1.1.1.100, 2.3.1.-, 2.3.1.85), encoded by CLO1313_RS06515_CDS_1 or CLO1313_RS11540_CDS_1.
- Myristoyl-ACP + Malonyl-acyl-carrierprotein- -> CO2 + 3-oxohexadecanoyl-acp + ACP in the cytosol_0. Tetradecanoyl acyl carrier protein malonyl acyl carrier protein C acyltransferase decarboxylating (EC 2.3.1.86), encoded by CLO1313_RS06525_CDS_1 or CLO1313_RS10625_CDS_1 or CLO1313_RS06505_CDS_1 or CLO1313_RS10640_CDS_1 or CLO1313_RS10650_CDS_1.
- UDP-N-acetylglucosamine + Undecaprenyl-diphospho-N-acetylmuramoyl-L-alanyl-D-glutamyl-meso-2-6-diaminopimeloyl-D-alanyl-D-alanine -> UDP + Undecaprenyl-diphospho-N-acetylmuramoyl--N-acetylglucosamine-L-ala-D-glu-meso-2-6-diaminopimeloyl-D-ala-D-ala in the cytosol_0. UDP N acetyl D glucosamine undecaprenyl diphospho N acetylmuramoyl L alanyl gamma D glutamyl meso 2 6 diaminopimeloyl D alanyl D alanine 4 beta N acetylglucosaminlytransferase (EC 2.4.1.227), encoded by CLO1313_RS06310_CDS_1.
- Acetyl-CoA + D-Glucosamine1-phosphate -> CoA + H+ + N-Acetyl-D-glucosamine1-phosphate in the cytosol_0. Acetyl CoA D glucosamine 1 phosphate N acetyltransferase (EC 2.3.1.157, 2.3.1.4), encoded by CLO1313_RS01110_CDS_1.
- dTDPglucose -> H2O + dTDP-4-oxo-6-deoxy-D-glucose in the cytosol_0. dTDPglucose 4 6 hydro lyase (EC 4.2.1.46), encoded by CLO1313_RS05725_CDS_1 or CLO1313_RS14705_CDS_1.
- dTDP-4-oxo-6-deoxy-D-glucose -> dTDP-4-oxo-L-rhamnose in the cytosol_0. dTDP 4 dehydro 6 deoxy D glucose 3 5 epimerase (EC 5.1.3.13), encoded by CLO1313_RS04545_CDS_1 or CLO1313_RS00760_CDS_1.
- R-3-Hydroxyoctadecanoyl-acyl-carrierprotein- <-> H2O + trans-octadec-2-enoyl-[acyl-carrier protein] in the cytosol_0. 3 hydroxyacyl acyl carrier protein dehydratase n C18 0 (EC 2.3.1.-, 4.2.1.-, 4.2.1.61), encoded by CLO1313_RS01090_CDS_1.
- H2O + 2 NAD + UDP-glucose -> 2 NADH + 3 H+ + UDPglucuronate in the cytosol_0. UDP glucose NAD plus 6 oxidoreductase (EC 1.1.1.22), encoded by CLO1313_RS04615_CDS_1.
- GDP-mannose <-> H2O + GDP-4-dehydro-D-rhamnose in the cytosol_0. GDP mannose 4 6 hydro lyase GDP 4 dehydro 6 deoxy D mannose forming (EC 4.2.1.47), encoded by unknown gene.

Genes: CLO1313_RS00970_CDS_1, CLO1313_RS01165_CDS_1, CLO1313_RS01040_CDS_1, CLO1313_RS15190_CDS_1, CLO1313_RS06315_CDS_1, CLO1313_RS05580_CDS_1, CLO1313_RS00770_CDS_1, CLO1313_RS13250_CDS_1, CLO1313_RS05575_CDS_1, CLO1313_RS00765_CDS_1, CLO1313_RS05955_CDS_1, CLO1313_RS06290_CDS_1, CLO1313_RS10735_CDS_1, CLO1313_RS01095_CDS_1, CLO1313_RS00755_CDS_1, CLO1313_RS03725_CDS_1, CLO1313_RS06515_CDS_1, CLO1313_RS11540_CDS_1, CLO1313_RS01090_CDS_1, CLO1313_RS06295_CDS_1, CLO1313_RS06525_CDS_1, CLO1313_RS10625_CDS_1, CLO1313_RS06505_CDS_1, CLO1313_RS10640_CDS_1, CLO1313_RS10650_CDS_1, CLO1313_RS06310_CDS_1, CLO1313_RS01110_CDS_1, CLO1313_RS05725_CDS_1, CLO1313_RS14705_CDS_1, CLO1313_RS04545_CDS_1, CLO1313_RS00760_CDS_1, CLO1313_RS13245_CDS_1, CLO1313_RS04615_CDS_1